Lactobacillus plantarum strain Nizo2753 (Tjmoutinho/Lactobacillus): Phenylalanine metabolism
Organism: Lactiplantibacillus plantarum
3 reactions and 4 genes.
The model file names no subsystems; reactions are grouped by the subsystem or pathway that their identifiers have in BiGG, VMH, KEGG or MetaCyc, so a group may be only a fragment of its pathway.

reaction | equation | compartment | EC | gene rule | PMID
rxn01843_c: 2-phenylacetamide amidohydrolase | H2O + H+ + 2-Phenylacetamide ⇌ NH3 + PACT | cytosol | 3.5.1.4 | 1590_._209_._peg_._974 | -
rxn00171_c: acetaldehyde:NAD+ oxidoreductase (CoA-acetylating) | NAD + CoA + Acetaldehyde ⇌ NADH + Acetyl-CoA + H+ | cytosol | 1.2.1.10 | 1590_._209_._peg_._1782 or 1590_._209_._peg_._877 | -
rxn00493_c: L-Phenylalanine:2-oxoglutarate aminotransferase | 2-Oxoglutarate + L-Phenylalanine ⇌ L-Glutamate + Phenylpyruvate | cytosol | 2.6.1.1, 2.6.1.5, 2.6.1.57 | 1590_._209_._peg_._2970 | -

Genes: 1590_._209_._peg_._974, 1590_._209_._peg_._1782, 1590_._209_._peg_._877, 1590_._209_._peg_._2970